iMO1086 (pauljensen/metdraw): Peptidoglycan biosynthesis
Organism: Pseudomonas aeruginosa PAO1
14 reactions and 26 genes.

1. L-Valine:2-oxoglutarate aminotransferase
   L-Valine + 2-Oxoglutarate <=> L-Glutamate + 3-Methyl-2-oxobutanoate  (cytoplasm)
   Genes: ilvE

2. urea reversible transport via proton symport (2 H+)
   Urea [extracellular] + 2 H+ [extracellular] <=> Urea [cytoplasm] + 2 H+ [cytoplasm]
   Genes: PA1497

3. 2,4-dienoyl-CoA reductase (C10)
   NADPH + trans,trans-2,3,4,5-tetradehydroacyl-CoA (C10) + H+ <=> Trans-2,3-didehydroacyl-CoA (C10) + NADP+  (cytoplasm)
   Genes: fadH2 or fadH1

4. 5,6-Dihydrouracil amidohydrolase
   H2O + 5,6-Dihydrouracil <=> 3-Ureidopropionate + H+  (cytoplasm)
   Genes: dht

5. (2S,3S)-3-Hydroxy-2-methylbutanoyl-CoA hydro-liase
   (2S,3S)-3-Hydroxy-2-methylbutanoyl-CoA <=> H2O + 2-Methylbut-2-enoyl-CoA  (cytoplasm)
   Genes: faoA or liuC or PA0744 or PA1748 or PA1821

6. 2,4-dienoyl-CoA reductase (C8)
   NADPH + H+ + trans,trans-2,3,4,5-tetradehydroacyl-CoA (C8) <=> NADP+ + Trans-2,3-didehydroacyl-CoA (C8)  (cytoplasm)
   Genes: fadH2 or fadH1

7. 2-Oxogluterate dehydrogenase
   2-Oxoglutarate + CoA + NAD+ => Succinyl-CoA + CO2 + NADH  (cytoplasm)
   Genes: sucA and lpd3 and sucB

8. 2-keto-4-methylthiobutyrate transamination
   L-Phenylalanine + 2-keto-4-methylthiobutyrate => L-Methionine + 2-oxo-3-p-tolylpropanate  (cytoplasm)
   Genes: PA3139

9. uricase
   2 H2O + Urate + Oxygen => CO2 + H2O2 + Allantoin  (cytoplasm)
   Genes: PA2366

10. myo-Inositol 1-phosphate phosphahydrolase
   H2O + 1L-myo-Inositol 1-phosphate => myo-Inositol + Orthophosphate  (cytoplasm)
   Genes: PA3818

11. 1-pyrroline dehydrogenase
   1-pyrroline + 2 H2O + NAD+ => 4-Aminobutanoate + H+ + NADH  (cytoplasm)
   Genes: PA5312 or PA0219 or exaC or PA4022 or PA4073 or PA4189 or PA4899 or PA1027

12. MDRPD
   5-Methylthio-5-deoxy-D-ribulose 1-phosphate => H2O + 2,3-diketo5-methylthio-1-phosphopentane  (cytoplasm)
   Genes: PA1683

13. 2-keto-4-methylthiobutyrate transamination
   2-keto-4-methylthiobutyrate + L-Tyrosine => L-Methionine + 3-(4-hydroxyphenyl)-2-oxopropanoate  (cytoplasm)
   Genes: PA3139

14. cis-1,2-Dihydroxycyclohexa-3,5-diene-1-carboxylate:NAD+oxidoreductase
   1,6-Dihydroxy-cis-2,4-cyclohexadiene-1-carboxylic acid + NAD+ => CO2 + H+ + Catechol + NADH  (cytoplasm)
   Genes: xylL

Genes: ilvE, PA1497, fadH2, fadH1, dht, faoA, liuC, PA0744, PA1748, PA1821, sucA, lpd3, sucB, PA3139, PA2366, PA3818, PA5312, PA0219, exaC, PA4022, PA4073, PA4189, PA4899, PA1027, PA1683, xylL